# Cationic antimicrobial peptide (CAMP) resistance - Polynucleobacter sp. TUM22923
KEGG pathway polt01503
Organism: Polynucleobacter sp. TUM22923 (Prokaryotes > Bacteria > Betaproteobacteria > Polynucleobacter)
Derived from the reference map by orthology, which does not show that the pathway is active here.
Only part of this genome's gene assignments is listed here.
Class: Human Diseases > Drug resistance: antimicrobial

[Interactions and regulation (reference wiring, genes placed by orthology)]
  Key: -> activation, -| inhibition, => induced expression, =| repressed expression, --- binding, -+- dissociation, ..> indirect effect, -/- lost interaction, ... state change.
  TUM22923_17280 [acrB] --- tolC
  lpxA -> KDO2-lipid A

[Genes]
  lpxA (TUM22923_11110): acyl-[acyl-carrier-protein]--UDP-N-acetylglucosamine O-acyltransferase [K00677; EC 2.3.1.129]
  amiC (TUM22923_03820): N-acetylmuramoyl-L-alanine amidase [K01448; EC 3.5.1.28]
  dsbA (TUM22923_17160): protein dithiol oxidoreductase (disulfide-forming) [K03673; EC 1.8.4.15]
  ppiA (TUM22923_09110): peptidyl-prolyl cis-trans isomerase A (cyclophilin A) [K03767; EC 5.2.1.8]
  TUM22923_12310: peptidase [K04771; EC 3.4.21.107]
  tolC (TUM22923_02620): outer membrane protein [K12340]
  TUM22923_17280: acriflavine resistance protein B [K18138]
